Histidine metabolism in Staphylococcus aureus subsp. aureus N315
Subsystem of Staphylococcus_aureus_subsp._aureus_N315_SEED_model (yw595/SEED), a genome-scale metabolic model of Staphylococcus aureus subsp. aureus N315. It holds 11 reactions and 9 genes.
The model file names no subsystems; reactions are grouped by the subsystem or pathway that their identifiers have in BiGG, VMH, KEGG or MetaCyc, so a group may be only a fragment of its pathway.

1. 1-(5-Phospho-D-ribosyl)-ATP:pyrophosphate phosphoribosyl-transferase (rxn00789), EC 2.4.2.17
   ATP + PRPP → PPi + Phosphoribosyl-ATP  (cytosol)
   Genes: peg.2559

2. Phosphoribosyl-ATP pyrophosphohydrolase (rxn02834), EC 3.6.1.31
   H2O + Phosphoribosyl-ATP → PPi + Phosphoribosyl-AMP  (cytosol)
   Genes: peg.2552

3. 1-(5-phospho-D-ribosyl)-AMP 1,6-hydrolase (rxn02835), EC 3.5.4.19
   H2O + Phosphoribosyl-AMP ⇌ phosphoribosylformiminoaicar-phosphate  (cytosol)
   Genes: peg.2552

4. N-(5'-Phospho-D-ribosylformimino)-5-amino-1- (rxn03175), EC 5.3.1.16
   phosphoribosylformiminoaicar-phosphate ⇌ phosphoribulosylformimino-AICAR-phosphate  (cytosol)
   Genes: peg.2554

5. Imidazole-glycerol-3-phosphate synthase (rxn03135), EC 2.4.2.-, 4.1.3.-, 4.3.2.10
   L-Glutamine + phosphoribulosylformimino-AICAR-phosphate → L-Glutamate + H+ + D-erythro-imidazol-glycerol-phosphate + AICAR  (cytosol)
   Genes: peg.2553andpeg.2555

6. N-Formimino-L-glutamate formiminohydrolase (rxn01639), EC 3.5.3.8
   L-Glutamate + Formamide → H2O + N-Formimino-L-glutamate  (cytosol)
   Genes: peg.2209

7. 5-Amino-2-oxopentanoate:2-oxoglutarate aminotransferase (rxn02320), EC 2.6.1.9
   2-Oxoglutarate + L-histidinol-phosphate ⇌ L-Glutamate + imidazole acetol-phosphate  (cytosol)
   Genes: peg.695orpeg.2557

8. D-erythro-1-(Imidazol-4-yl)glycerol 3-phosphate hydro-lyase (rxn02473), EC 4.2.1.19
   D-erythro-imidazol-glycerol-phosphate → H2O + imidazole acetol-phosphate  (cytosol)
   Genes: peg.2556

9. L-Histidine ammonia-lyase (rxn00867), EC 4.3.1.3
   L-Histidine → NH3 + Urocanate  (cytosol)
   Genes: peg.8

10. L-Histidinol-phosphate phosphohydrolase (rxn02160), EC 3.1.3.15
   H2O + L-histidinol-phosphate → Phosphate + H+ + L-Histidinol  (cytosol)
   Genes: unknown gene

11. 4-imidazolone-5-propanoate amidohydrolase (rxn01642), EC 3.5.2.7
   H2O + 4-Imidazolone-5-propanoate → N-Formimino-L-glutamate  (cytosol)
   Genes: peg.2205

Genes: peg.2559, peg.2209, peg.8, peg.695orpeg.2557, peg.2553andpeg.2555, peg.2556, peg.2205, peg.2552, peg.2554